Cardiolipin Biosynthesis CL(22:5(7Z,10Z,13Z,16Z,19Z)/22:6(4Z,7Z,10Z,13Z,16Z,19Z)/18:2(9Z,12Z)/20:2(11Z,14Z)) (SMP0287776)

Organism: Homo sapiens
Category: Metabolite Pathway / Metabolic

Reactions among these elements:
1. Dihydroxyacetone phosphate + NADH => Glycerol 3-phosphate + NAD; enzyme: Glycerol-3-phosphate dehydrogenase [NAD(+)], cytoplasmic (GPD1)
2. Clupanodonoyl-CoA + Glycerol 3-phosphate => Coenzyme A + LysoPA(22:5(7Z,10Z,13Z,16Z,19Z)/0:0); enzyme: Glycerol-3-phosphate acyltransferase (GPAM)
3. LysoPA(22:5(7Z,10Z,13Z,16Z,19Z)/0:0) + Docosahexaenoyl-CoA => PA(22:5(7Z,10Z,13Z,16Z,19Z)/22:6(4Z,7Z,10Z,13Z,16Z,19Z)) + Coenzyme A; enzyme: 1-Acyl-sn-glycerol-3-phosphate acyltransferase epsilon (AGPAT5)
4. Cytidine triphosphate + PA(22:5(7Z,10Z,13Z,16Z,19Z)/22:6(4Z,7Z,10Z,13Z,16Z,19Z)) => Pyrophosphate + CDP-DG(22:5(7Z,10Z,13Z,16Z,19Z)/22:6(4Z,7Z,10Z,13Z,16Z,19Z)); enzyme: Phosphatidate cytidylyltransferase 2 (CDS2)
5. CDP-DG(22:5(7Z,10Z,13Z,16Z,19Z)/22:6(4Z,7Z,10Z,13Z,16Z,19Z)) + Glycerol 3-phosphate => PGP(22:5(7Z,10Z,13Z,16Z,19Z)/22:6(4Z,7Z,10Z,13Z,16Z,19Z)) + Cytidine monophosphate; enzyme: CDP-diacylglycerol--glycerol-3-phosphate 3-phosphatidyltransferase, mitochondrial (PGS1)

Proteins:
Glycerol-3-phosphate dehydrogenase [NAD(+)], cytoplasmic (GPD1, P21695); 1-Acyl-sn-glycerol-3-phosphate acyltransferase epsilon (AGPAT5, Q9NUQ2); Phosphatidate cytidylyltransferase 2 (CDS2, O95674); CDP-diacylglycerol--glycerol-3-phosphate 3-phosphatidyltransferase, mitochondrial (PGS1, Q32NB8); Phosphatidylglycerophosphatase and protein-tyrosine phosphatase 1 (PTPMT1, Q8WUK0); Cardiolipin synthase (CRLS1, Q9UJA2); Glycerol-3-phosphate acyltransferase

Genes in the diagram:
GPAM

Metabolites:
CDP-DG(22:5(7Z,10Z,13Z,16Z,19Z)/22:6(4Z,7Z,10Z,13Z,16Z,19Z)); Clupanodonoyl-CoA; Coenzyme A; Cytidine monophosphate; Cytidine triphosphate; Dihydroxyacetone phosphate; Docosahexaenoyl-CoA; Glycerol 3-phosphate; Hydrogen Ion; LysoPA(22:5(7Z,10Z,13Z,16Z,19Z)/0:0); NAD; NADH; PA(22:5(7Z,10Z,13Z,16Z,19Z)/22:6(4Z,7Z,10Z,13Z,16Z,19Z)); PG(16:0/16:0); PGP(22:5(7Z,10Z,13Z,16Z,19Z)/22:6(4Z,7Z,10Z,13Z,16Z,19Z)); Phosphate; Pyrophosphate; Water

Description:
Cardiolipin (CL) is an important component of the inner mitochondrial membrane where it constitutes about 20% of the total lipid composition. It is essential for the optimal function of numerous enzymes that are involved in mitochondrial energy metabolism (Wikipedia). Cardiolipin biosynthesis occurs mainly in the mitochondria, but there also exists an alternative synthesis route for CDP-diacylglycerol that takes place in the endoplasmic reticulum. This second route may supplement this pathway. All membrane-localized enzymes are coloured dark green in the image. First, dihydroxyacetone phosphate (or glycerone phosphate) from glycolysis is used by the cytosolic enzyme glycerol-3-phosphate dehydrogenase [NAD(+)] to synthesize sn-glycerol 3-phosphate. Second, the mitochondrial outer membrane enzyme glycerol-3-phosphate acyltransferase esterifies an acyl-group to the sn-1 position of sn-glycerol 3-phosphate to form 1-acyl-sn-glycerol 3-phosphate (lysophosphatidic acid or LPA). Third, the enzyme 1-acyl-sn-glycerol-3-phosphate acyltransferase converts LPA into phosphatidic acid (PA or 1,2-diacyl-sn-glycerol 3-phosphate) by esterifying an acyl-group to the sn-2 position of the glycerol backbone. PA is then transferred to the inner mitochondrial membrane to continue cardiolipin synthesis. Fourth, magnesium-dependent phosphatidate cytidylyltransferase catalyzes the conversion of PA into CDP-diacylglycerol. Fifth, CDP-diacylglycerol--glycerol-3-phosphate 3-phosphatidyltransferase synthesizes phosphatidylglycerophosphate (PGP). Sixth, phosphatidylglycerophosphatase and protein-tyrosine phosphatase dephosphorylates PGP to form phosphatidylglycerol (PG). Last, cardiolipin synthase catalyzes the synthesis of cardiolipin by transferring a phosphatidyl group from a second CDP-diacylglycerol to PG. It requires a divalent metal cation cofactor.

References:
PMID 16678169, PMID 21173190, PMID 22409430, PMID 18238778, PMID 24549054, PMID 7772607, PMID 14702039, PMID 17974005